Fatty Acid Metabolism in Aeromonas hydrophila subsp hydrophila ATCC 7966
Subsystem of EMBL GEMs Aeromonas hydrophila subsp hydrophila ATCC 7966, a genome-scale metabolic model of Aeromonas hydrophila subsp hydrophila ATCC 7966. It holds 5 reactions and 5 genes.
The model file names no subsystems; reactions are grouped by the subsystem or pathway that their identifiers have in BiGG, VMH, KEGG or MetaCyc, so a group may be only a fragment of its pathway.

- H+ + NADPH + O2 + Palmitoyl-CoA (n-C16:0CoA) -> 2 H2O + Hexadecenoyl-CoA (n-C16:1CoA) + NADP+ in the cytosol. Palmitoyl CoA desaturase  n C160CoA   n C161CoA (EC 1.14.19.1), encoded by YP_854895.1.
- H+ + NADPH + O2 + Stearoyl-CoA (n-C18:0CoA) -> 2 H2O + NADP+ + Octadecenoyl-CoA (n-C18:1CoA) in the cytosol. Stearoyl CoA desaturase  n C180CoA   n C181CoA (EC 1.14.19.1), encoded by YP_854895.1.
- ATP + 7 CoA + 6 FAD + 6 H2O + 6 NAD+ + Tetradecanoate (n-C14:0) -> 7 Acetyl-CoA + AMP + 6 FADH2 + 6 H+ + 6 NADH + Diphosphate in the cytosol. Fatty acid oxidation (tetradecanoate), encoded by YP_854675.1 and YP_854676.1 and YP_856109.1 and YP_856728.1.
- ATP + 8 CoA + 7 FAD + 7 H2O + Hexadecanoate (n-C16:0) + 7 NAD+ -> 8 Acetyl-CoA + AMP + 7 FADH2 + 7 H+ + 7 NADH + Diphosphate in the cytosol. Fatty acid oxidation (n-C16:0), encoded by YP_854675.1 and YP_854676.1 and YP_856109.1 and YP_856728.1.
- ATP + 9 CoA + 8 FAD + 8 H2O + 8 NAD+ + Octadecanoate (n-C18:0) -> 9 Acetyl-CoA + AMP + 8 FADH2 + 8 H+ + 8 NADH + Diphosphate in the cytosol. Fatty acid oxidation (octadecanoate), encoded by YP_854675.1 and YP_854676.1 and YP_856109.1 and YP_856728.1.

Genes: YP_854895.1, YP_854675.1, YP_854676.1, YP_856109.1, YP_856728.1